lane122s000604_bin.1.o (franciscozorrilla/soil_auxo): Phosphate and sulfur
Organism: an organism or community that the file does not name
4 reactions and 1 gene.
The model file names no subsystems; reactions are grouped by the subsystem or pathway that their identifiers have in BiGG, VMH, KEGG or MetaCyc, so a group may be only a fragment of its pathway.

- Flavin mononucleotide reduced C17H21N4O9P + Hexanesulfonate + O2 → FMN C17H19N4O9P + H2O + H+ + Hexanal + Sulfite in the cytosol. FMN dependent monooxygenase  hexanesulfonate, encoded by k141_466438_flag_1_multi_2_0000_len_1913_1. MetaNetX MNXR99490.
- 3 H2O + Hydrogen sulfide + 3 NADP+ ⇌ 5 H+ + 3 NADPH + Sulfite in the cytosol. Sulfite reductase  NADPH2 (EC 1.8.1.2), no gene assigned. Rhea 13801, 13802; KEGG R00858; MetaNetX MNXR104650.
- Flavin mononucleotide reduced C17H21N4O9P + O2 + Taurine → Aminoacetaldehyde C2H5NO + FMN C17H19N4O9P + H2O + H+ + Sulfite in the cytosol. FMN dependent monooxygenase  taurine, encoded by k141_466438_flag_1_multi_2_0000_len_1913_1. MetaNetX MNXR99492.
- Flavin mononucleotide reduced C17H21N4O9P + Methanesulfonate + O2 → Formaldehyde + FMN C17H19N4O9P + H2O + H+ + Sulfite in the cytosol. FmnRD dependent monooxygenase  methanesulfonate, encoded by k141_466438_flag_1_multi_2_0000_len_1913_1. MetaNetX MNXR99497.